One subsystem of AGORA2 Escherichia coli P0305260 15, a genome-scale metabolic model of Escherichia coli P0305260 15, version 2.01: 8 reactions and 13 genes.

1. (5-Glutamyl)-peptide:amino-acid 5-glutamyltransferase, EC 2.3.2.2
   L-3-Cyanoalanine + L-glutamate + H+ ⇌ gamma-Glutamyl-beta-cyanoalanine + H2O  (cytosol)
   Genes: ECP030526015_RS18670
   MetaNetX MNXR74185

2. (5-Glutamyl)-peptide:amino-acid 5-glutamyltransferase, EC 2.3.2.2
   L-3-Cyanoalanine + L-glutamate + 2 H+ → gamma-Glutamyl-3-aminopropiononitrile + CO2 + H2O  (cytosol)
   Genes: ECP030526015_RS18670
   MetaNetX MNXR79647

3. Alanyl Aminopeptidase (Cys-Gly), EC 3.4.11.1, 3.4.11.2, 3.4.11.23, 3.4.13.-, 3.4.13.18
   L-cysteinylglycine + H2O → L-cysteine + Glycine  (cytosol)
   Genes: ECP030526015_RS00790 or ECP030526015_RS23080 or ECP030526015_RS13015 or ECP030526015_RS05245 or ECP030526015_RS01495 or ECP030526015_RS04700 or ECP030526015_RS13725 or (ECP030526015_RS23380 or ECP030526015_RS04700)
   Rhea 28786; KEGG R00899; MetaNetX MNXR95828

4. Gamma-Glutamylcysteine Synthetase, EC 6.3.2.2
   ATP + L-cysteine + L-glutamate → ADP + gamma-L-Glutamyl-L-cysteine + H+ + phosphate  (cytosol)
   Genes: ECP030526015_RS14425
   Rhea 13288; KEGG R00894; MetaNetX MNXR100074

5. Glutathione Synthetase, EC 6.3.2.3
   ATP + gamma-L-Glutamyl-L-cysteine + Glycine → ADP + Reduced glutathione + H+ + phosphate  (cytosol)
   Genes: ECP030526015_RS15945
   Rhea 13560; KEGG R00497; MetaNetX MNXR100450

6. Glutathione Peroxidase, EC 1.11.1.9
   2 Reduced glutathione + Hydrogen peroxide → Oxidized glutathione + 2 H2O  (cytosol)
   Genes: ECP030526015_RS09285
   MetaNetX MNXR2828

7. glutathione disulfide reductase, EC 1.8.1.7
   2 Reduced glutathione + NADP+ ⇌ Oxidized glutathione + H+ + NADPH  (cytosol)
   Genes: ECP030526015_RS18945
   MetaNetX MNXR2826

8. Gamma-glutamyltransferase, EC 2.3.2.2
   L-cysteinylglycine + L-glutamate → Reduced glutathione + H2O  (cytosol)
   Genes: ECP030526015_RS18670
   MetaNetX MNXR31648

Genes: ECP030526015_RS18670, ECP030526015_RS00790, ECP030526015_RS23080, ECP030526015_RS13015, ECP030526015_RS05245, ECP030526015_RS01495, ECP030526015_RS04700, ECP030526015_RS13725, ECP030526015_RS23380, ECP030526015_RS14425, ECP030526015_RS09285, ECP030526015_RS18945, ECP030526015_RS15945

Subsystem: Glutathione metabolism